One subsystem of SRR9222184.asm1 (Gibbons-Lab/2021_microbiome_course_data), a genome-scale metabolic model of an organism or community that the file does not name: 4 reactions and 5 genes.
The model file names no subsystems; reactions are grouped by the subsystem or pathway that their identifiers have in BiGG, VMH, KEGG or MetaCyc, so a group may be only a fragment of its pathway.

- FMN C17H19N4O9P + H+ + NADPH -> Flavin mononucleotide reduced C17H21N4O9P + NADP+ in the cytosol. FMN reductase  NADPH dependent, no gene assigned. MetaNetX MNXR99608.
- 2 H+ [cytosol] + Menaquinol 7 [cytosol] + 0.5 O2 [cytosol] -> H2O [cytosol] + 2 H+ [extracellular space] + Menaquinone 7 [cytosol]. Menaquinol oxidase  71 protons, encoded by k79_126_95 and k79_126_96. MetaNetX MNXR97037.
- H+ + Menaquinone 7 + NADH -> Menaquinol 7 + NAD+ in the cytosol. NADH dehydrogenase  Menaquinone 7  no proton, encoded by k79_101_17. Rhea 35559, 35560; MetaNetX MNXR101871.
- 2 H+ [cytosol] + Menaquinol 7 [cytosol] + Nitrate [cytosol] -> H2O [cytosol] + 2 H+ [extracellular space] + Menaquinone 7 [cytosol] + Nitrite [cytosol]. Nitrate reductase, encoded by k79_50_47 or (k79_126_86 and k79_50_47). MetaNetX MNXR102059.

Subsystem: Membrane bioenergetics